Fatty acid synthesis in Bacillus megaterium NBRC 15308 ATCC 14581 (part 1 of 2)
Subsystem of AGORA2 Bacillus megaterium NBRC 15308 ATCC 14581, a genome-scale metabolic model of Bacillus megaterium NBRC 15308 ATCC 14581, version 2.01. It holds 144 reactions and 35 genes.

1. 2-methylpropionyl-ACPmalonyl-[acyl-carrier-protein] C-acyltransferase (decarboxylating) (3OAS2M3), EC 2.3.1.41
   2-methylpropionyl-ACP,isobutyryl-ACP + proton + Malonyl-[acyl-carrier protein] → 4-methyl-3-oxo-pentanoyl-ACP + acyl carrier protein + Carbon dioxide  (cytosol)
   Genes: (BMT_RS22310 or BMT_RS13100 or BMT_RS24180) and BMT_RS22305

2. 4-methyl-3-oxo-pentanoyl-ACPNADP+ oxidoreductase (3OAR4M5), EC 1.1.1.100
   4-methyl-3-oxo-pentanoyl-ACP + proton + Nicotinamide adenine dinucleotide phosphate - reduced ⇌ 4-methyl-3-hydroxy-pentanoyl-ACP + Nicotinamide adenine dinucleotide phosphate  (cytosol)
   Genes: BMT_RS00350 or BMT_RS23660 or BMT_RS15370 or BMT_RS03065 or BMT_RS28015 or BMT_RS24490 or BMT_RS07650 or BMT_RS22585 or BMT_RS17640 or BMT_RS00535 or BMT_RS26640 or BMT_RS18565 or BMT_RS24260 or BMT_RS07645

3. 3-methylbutanoyl-ACPmalonyl-[acyl-carrier-protein] C-acyltransferase (decarboxylating) (3OAS3M4), EC 2.3.1.41
   3-methylbutanoyl-ACP,isovaleryl-ACP + proton + Malonyl-[acyl-carrier protein] → 5-methyl-3-oxo-hexanoyl-ACP + acyl carrier protein + Carbon dioxide  (cytosol)
   Genes: (BMT_RS13100 or BMT_RS24180 or BMT_RS22310) and BMT_RS22305

4. 5-methyl-3-oxo-hexanoyl-ACPNADP+ oxidoreductase (3OAR5M6), EC 1.1.1.100
   5-methyl-3-oxo-hexanoyl-ACP + proton + Nicotinamide adenine dinucleotide phosphate - reduced ⇌ 5-methyl-3-hydroxy-hexanoyl-ACP + Nicotinamide adenine dinucleotide phosphate  (cytosol)
   Genes: BMT_RS03065 or BMT_RS00350 or BMT_RS23660 or BMT_RS15370 or BMT_RS07650 or BMT_RS24490 or BMT_RS28015 or BMT_RS22585 or BMT_RS07645 or BMT_RS24260 or BMT_RS17640 or BMT_RS26640 or BMT_RS18565 or BMT_RS00535

5. 5-methyl-3-hydroxy-hexanoyl-ACP hydro-lyase (3HAD5M6), EC 4.2.1.59
   5-methyl-3-hydroxy-hexanoyl-ACP → 5-methyl-trans-hex-2-enoyl-ACP + Water  (cytosol)

6. 5mthex2eACP[c][e]:nad[c]P+ oxidoreductase (A-specific) (EAR5M6), EC 1.3.1.10
   5-methyl-trans-hex-2-enoyl-ACP + proton + Nicotinamide adenine dinucleotide phosphate - reduced → 5-methyl-hexanoyl-ACP + Nicotinamide adenine dinucleotide phosphate  (cytosol)
   Genes: BMT_RS09635

7. 5-methyl-hexanoyl-ACPmalonyl-[acyl-carrier-protein] C-acyltransferase (decarboxylating) (3OAS5M6), EC 2.3.1.41
   5-methyl-hexanoyl-ACP + proton + Malonyl-[acyl-carrier protein] → 7-methyl-3-oxo-octanoyl-ACP + acyl carrier protein + Carbon dioxide  (cytosol)
   Genes: (BMT_RS22310 or BMT_RS13100 or BMT_RS24180) and BMT_RS22305

8. 7-methyl-3-oxo-octanoyl-ACPNADP+ oxidoreductase (3OAR7M8), EC 1.1.1.100
   7-methyl-3-oxo-octanoyl-ACP + proton + Nicotinamide adenine dinucleotide phosphate - reduced ⇌ 7-methyl-3-hydroxy-octanoyl-ACP + Nicotinamide adenine dinucleotide phosphate  (cytosol)
   Genes: BMT_RS17640 or BMT_RS18565 or BMT_RS26640 or BMT_RS00535 or BMT_RS07645 or BMT_RS24260 or BMT_RS22585 or BMT_RS28015 or BMT_RS24490 or BMT_RS07650 or BMT_RS00350 or BMT_RS15370 or BMT_RS23660 or BMT_RS03065

9. 7-methyl-3-hydroxy-octanoyl-ACP hydro-lyase (3HAD7M8), EC 4.2.1.59
   7-methyl-3-hydroxy-octanoyl-ACP → 7-methyl-trans-oct-2-enoyl-ACP + Water  (cytosol)

10. 7mtoct2eACP[c][e]:nad[c]P+ oxidoreductase (A-specific) (EAR7M8), EC 1.3.1.10
   7-methyl-trans-oct-2-enoyl-ACP + proton + Nicotinamide adenine dinucleotide phosphate - reduced → 7-methyl-octanoyl-ACP + Nicotinamide adenine dinucleotide phosphate  (cytosol)
   Genes: BMT_RS09635

11. 7-methyl-octanoyl-ACPmalonyl-[acyl-carrier-protein] C-acyltransferase (decarboxylating) (3OAS7M8), EC 2.3.1.41
   7-methyl-octanoyl-ACP + proton + Malonyl-[acyl-carrier protein] → 9-methyl-3-oxo-decanoyl-ACP + acyl carrier protein + Carbon dioxide  (cytosol)
   Genes: BMT_RS22305 and (BMT_RS22310 or BMT_RS24180 or BMT_RS13100)

12. 9-methyl-3-oxo-decanoyl-ACPNADP+ oxidoreductase (3OAR9M10), EC 1.1.1.100
   9-methyl-3-oxo-decanoyl-ACP + proton + Nicotinamide adenine dinucleotide phosphate - reduced ⇌ 9-methyl-3-hydroxy-decanoyl-ACP + Nicotinamide adenine dinucleotide phosphate  (cytosol)
   Genes: BMT_RS22585 or BMT_RS17640 or BMT_RS26640 or BMT_RS18565 or BMT_RS00535 or BMT_RS07645 or BMT_RS24260 or BMT_RS00350 or BMT_RS23660 or BMT_RS15370 or BMT_RS03065 or BMT_RS28015 or BMT_RS24490 or BMT_RS07650

13. 9-methyl-3-hydroxy-decanoyl-ACP hydro-lyase (3HAD9M10), EC 4.2.1.59
   9-methyl-3-hydroxy-decanoyl-ACP → 9-methyl-trans-dec-2-enoyl-ACP + Water  (cytosol)

14. 9mtdec2eACP[c][e]:nad[c]P+ oxidoreductase (A-specific (EAR9M10), EC 1.3.1.10
   9-methyl-trans-dec-2-enoyl-ACP + proton + Nicotinamide adenine dinucleotide phosphate - reduced → 9-methyl-decanoyl-ACP + Nicotinamide adenine dinucleotide phosphate  (cytosol)
   Genes: BMT_RS09635

15. 9-methyl-decanoyl-ACPmalonyl-[acyl-carrier-protein] C-acyltransferase (decarboxylating) (3OAS9M10), EC 2.3.1.41
   9-methyl-decanoyl-ACP + proton + Malonyl-[acyl-carrier protein] → 11-methyl-3-oxo-dodecanoyl-ACP + acyl carrier protein + Carbon dioxide  (cytosol)
   Genes: BMT_RS22305 and (BMT_RS22310 or BMT_RS24180 or BMT_RS13100)

16. 11-methyl-3-oxo-dodecanoyl-ACPNADP+ oxidoreductase (3OAR11M12), EC 1.1.1.100
   11-methyl-3-oxo-dodecanoyl-ACP + proton + Nicotinamide adenine dinucleotide phosphate - reduced ⇌ 11-methyl-3-hydroxy-dodecanoyl-ACP + Nicotinamide adenine dinucleotide phosphate  (cytosol)
   Genes: BMT_RS00535 or BMT_RS26640 or BMT_RS18565 or BMT_RS17640 or BMT_RS24260 or BMT_RS07645 or BMT_RS22585 or BMT_RS28015 or BMT_RS24490 or BMT_RS07650 or BMT_RS23660 or BMT_RS15370 or BMT_RS00350 or BMT_RS03065

17. 11-methyl-3-hydroxy-dodecanoyl-ACP hydro-lyase (3HAD11M12), EC 4.2.1.59
   11-methyl-3-hydroxy-dodecanoyl-ACP → 11-methyl-trans-dodec-2-enoyl-ACP + Water  (cytosol)

18. 11mtddec2eACP[c][e]:nad[c]P+ oxidoreductase (A-specific) (EAR11M12), EC 1.3.1.10
   11-methyl-trans-dodec-2-enoyl-ACP + proton + Nicotinamide adenine dinucleotide phosphate - reduced → 11-methyl-dodecanoyl-ACP + Nicotinamide adenine dinucleotide phosphate  (cytosol)
   Genes: BMT_RS09635

19. 11-methyl-dodecanoyl-ACPmalonyl-[acyl-carrier-protein] C-acyltransferase (decarboxylating) (3OAS11M12), EC 2.3.1.41
   11-methyl-dodecanoyl-ACP + proton + Malonyl-[acyl-carrier protein] → 13-methyl-3-oxo-tetra-decanoyl-ACP + acyl carrier protein + Carbon dioxide  (cytosol)
   Genes: (BMT_RS13100 or BMT_RS24180 or BMT_RS22310) and BMT_RS22305

20. 13-methyl-3-oxo-tetra-decanoyl-ACPNADP+ oxidoreductase (3OAR13M14), EC 1.1.1.100
   13-methyl-3-oxo-tetra-decanoyl-ACP + proton + Nicotinamide adenine dinucleotide phosphate - reduced ⇌ 13-methyl-3-hydroxy-tetra-decanoyl-ACP + Nicotinamide adenine dinucleotide phosphate  (cytosol)
   Genes: BMT_RS00350 or BMT_RS15370 or BMT_RS23660 or BMT_RS03065 or BMT_RS24490 or BMT_RS28015 or BMT_RS07650 or BMT_RS22585 or BMT_RS17640 or BMT_RS00535 or BMT_RS26640 or BMT_RS18565 or BMT_RS07645 or BMT_RS24260

21. 13-methyl-3-hydroxy-tetra-decanoyl-ACP hydro-lyase (3HAD13M14), EC 4.2.1.59
   13-methyl-3-hydroxy-tetra-decanoyl-ACP → 13-methyl-trans-tetra-dec-2-enoyl-ACP + Water  (cytosol)

22. 13mtmrs2eACP[c][e]:nad[c]P+ oxidoreductase (A-specific) (EAR13M14), EC 1.3.1.10
   13-methyl-trans-tetra-dec-2-enoyl-ACP + proton + Nicotinamide adenine dinucleotide phosphate - reduced → 13-methyl-tetra-decanoyl-ACP + Nicotinamide adenine dinucleotide phosphate  (cytosol)
   Genes: BMT_RS09635

23. 13-methyl-tetra-decanoyl-ACPmalonyl-[acyl-carrier-protein] C-acyltransferase (decarboxylating) (3OAS13M14), EC 2.3.1.41
   13-methyl-tetra-decanoyl-ACP + proton + Malonyl-[acyl-carrier protein] → 15-methyl-3-oxo-hexa-decanoyl-ACP + acyl carrier protein + Carbon dioxide  (cytosol)
   Genes: BMT_RS22305 and (BMT_RS13100 or BMT_RS24180 or BMT_RS22310)

24. 15-methyl-3-oxo-hexa-decanoyl-ACPNADP+ oxidoreductase (3OAR15M16), EC 1.1.1.100
   15-methyl-3-oxo-hexa-decanoyl-ACP + proton + Nicotinamide adenine dinucleotide phosphate - reduced ⇌ 15-methyl-3-hydroxy-hexa-decanoyl-ACP + Nicotinamide adenine dinucleotide phosphate  (cytosol)
   Genes: BMT_RS07645 or BMT_RS24260 or BMT_RS17640 or BMT_RS00535 or BMT_RS26640 or BMT_RS18565 or BMT_RS22585 or BMT_RS07650 or BMT_RS28015 or BMT_RS24490 or BMT_RS03065 or BMT_RS00350 or BMT_RS23660 or BMT_RS15370

25. 15-methyl-3-hydroxy-hexa-decanoyl-ACP hydro-lyase (3HAD15M16), EC 4.2.1.59
   15-methyl-3-hydroxy-hexa-decanoyl-ACP → 15-methyl-trans-hexa-dec-2-enoyl-ACP + Water  (cytosol)

26. 15mtpalm2eACP[c][e]:nad[c]P+ oxidoreductase (A-specific) (EAR15M16), EC 1.3.1.10
   15-methyl-trans-hexa-dec-2-enoyl-ACP + proton + Nicotinamide adenine dinucleotide phosphate - reduced → 15-methyl-hexa-decanoyl-ACP + Nicotinamide adenine dinucleotide phosphate  (cytosol)
   Genes: BMT_RS09635

27. 15-methyl-trans-hexa-dec-2-enoyl-ACPNAD+ oxidoreductase (A-specific) (EAR15M16x), EC 1.3.1.9
   15-methyl-trans-hexa-dec-2-enoyl-ACP + proton + Nicotinamide adenine dinucleotide - reduced → 15-methyl-hexa-decanoyl-ACP + Nicotinamide adenine dinucleotide  (cytosol)
   Genes: BMT_RS19020

28. 13-methyl-trans-tetra-dec-2-enoyl-ACPNAD+ oxidoreductase (A-specific) (EAR13M14x), EC 1.3.1.9
   13-methyl-trans-tetra-dec-2-enoyl-ACP + proton + Nicotinamide adenine dinucleotide - reduced → 13-methyl-tetra-decanoyl-ACP + Nicotinamide adenine dinucleotide  (cytosol)
   Genes: BMT_RS19020

29. 11-methyl-trans-dodec-2-enoyl-ACPNAD+ oxidoreductase (A-specific) (EAR11M12x), EC 1.3.1.9
   11-methyl-trans-dodec-2-enoyl-ACP + proton + Nicotinamide adenine dinucleotide - reduced → 11-methyl-dodecanoyl-ACP + Nicotinamide adenine dinucleotide  (cytosol)
   Genes: BMT_RS19020

30. 9-methyl-trans-dec-2-enoyl-ACPNAD+ oxidoreductase (A-specific) (EAR9M10x), EC 1.3.1.9
   9-methyl-trans-dec-2-enoyl-ACP + proton + Nicotinamide adenine dinucleotide - reduced → 9-methyl-decanoyl-ACP + Nicotinamide adenine dinucleotide  (cytosol)
   Genes: BMT_RS19020

31. 7-methyl-trans-oct-2-enoyl-ACPNAD+ oxidoreductase (A-specific) (EAR7M8x), EC 1.3.1.9
   7-methyl-trans-oct-2-enoyl-ACP + proton + Nicotinamide adenine dinucleotide - reduced → 7-methyl-octanoyl-ACP + Nicotinamide adenine dinucleotide  (cytosol)
   Genes: BMT_RS19020

32. 5-methyl-trans-hex-2-enoyl-ACPNAD+ oxidoreductase (A-specific) (EAR5M6x), EC 1.3.1.9
   5-methyl-trans-hex-2-enoyl-ACP + proton + Nicotinamide adenine dinucleotide - reduced → 5-methyl-hexanoyl-ACP + Nicotinamide adenine dinucleotide  (cytosol)
   Genes: BMT_RS19020

33. 4-methyl-3-oxo-hexanoyl-ACPmalonyl-[acyl-carrier-protein] C-acyltransferase (decarboxylating) (3OAS4M3O6), EC 2.3.1.41
   2-methylbutanoyl-ACP,2-methylbutyryl-ACP + proton + Malonyl-[acyl-carrier protein] → 4-methyl-3-oxo-hexanoyl-ACP + acyl carrier protein + Carbon dioxide  (cytosol)
   Genes: BMT_RS22305 and (BMT_RS22310 or BMT_RS13100 or BMT_RS24180)

34. 4-methyl-3-oxo-hexanoyl-ACPNADP+ oxidoreductase (3OAR4M6), EC 1.1.1.100
   4-methyl-3-oxo-hexanoyl-ACP + proton + Nicotinamide adenine dinucleotide phosphate - reduced ⇌ 4-methyl-3-hydroxy-hexanoyl-ACP + Nicotinamide adenine dinucleotide phosphate  (cytosol)
   Genes: BMT_RS24490 or BMT_RS28015 or BMT_RS07650 or BMT_RS15370 or BMT_RS23660 or BMT_RS00350 or BMT_RS03065 or BMT_RS26640 or BMT_RS18565 or BMT_RS00535 or BMT_RS17640 or BMT_RS24260 or BMT_RS07645 or BMT_RS22585

35. 4-methyl-3-hydroxy-hexanoyl-ACP hydro-lyase (3HAD4M6), EC 4.2.1.59
   4-methyl-3-hydroxy-hexanoyl-ACP → 4-methyl-trans-hex-2-enoyl-ACP + Water  (cytosol)

36. 4mthex2eACP[c][e]:nad[c]P+ oxidoreductase (A-specific) (EAR4M6), EC 1.3.1.10
   4-methyl-trans-hex-2-enoyl-ACP + proton + Nicotinamide adenine dinucleotide phosphate - reduced → 4-methyl-hexanoyl-ACP + Nicotinamide adenine dinucleotide phosphate  (cytosol)
   Genes: BMT_RS09635

37. 4-methyl-hexanoyl-ACPmalonyl-[acyl-carrier-protein] C-acyltransferase (decarboxylating) (3OAS4M6), EC 2.3.1.41
   4-methyl-hexanoyl-ACP + proton + Malonyl-[acyl-carrier protein] → 6-methyl-3-oxo-octanoyl-ACP + acyl carrier protein + Carbon dioxide  (cytosol)
   Genes: (BMT_RS24180 or BMT_RS13100 or BMT_RS22310) and BMT_RS22305

38. 6-methyl-3-oxo-octanoyl-ACPNADP+ oxidoreductase (3OAR6M8), EC 1.1.1.100
   6-methyl-3-oxo-octanoyl-ACP + proton + Nicotinamide adenine dinucleotide phosphate - reduced ⇌ 6-methyl-3-hydroxy-octanoyl-ACP + Nicotinamide adenine dinucleotide phosphate  (cytosol)
   Genes: BMT_RS24490 or BMT_RS28015 or BMT_RS07650 or BMT_RS00350 or BMT_RS23660 or BMT_RS15370 or BMT_RS03065 or BMT_RS17640 or BMT_RS00535 or BMT_RS26640 or BMT_RS18565 or BMT_RS24260 or BMT_RS07645 or BMT_RS22585

39. 6-methyl-3-hydroxy-octanoyl-ACP hydro-lyase (3HAD6M8), EC 4.2.1.59
   6-methyl-3-hydroxy-octanoyl-ACP → 6-methyl-trans-oct-2-enoyl-ACP + Water  (cytosol)

40. 6mtoct2eACP[c][e]:nad[c]P+ oxidoreductase (A-specific) (EAR6M8), EC 1.3.1.10
   6-methyl-trans-oct-2-enoyl-ACP + proton + Nicotinamide adenine dinucleotide phosphate - reduced → 6-methyl-octanoyl-ACP + Nicotinamide adenine dinucleotide phosphate  (cytosol)
   Genes: BMT_RS09635

41. 6-methyl-octanoyl-ACPmalonyl-[acyl-carrier-protein] C-acyltransferase (decarboxylating) (3OAS6M8), EC 2.3.1.41
   6-methyl-octanoyl-ACP + proton + Malonyl-[acyl-carrier protein] → 8-methyl-3-oxo-decanoyl-ACP + acyl carrier protein + Carbon dioxide  (cytosol)
   Genes: BMT_RS22305 and (BMT_RS22310 or BMT_RS13100 or BMT_RS24180)

42. 8-methyl-3-oxo-decanoyl-ACPNADP+ oxidoreductase (3OAR8M10), EC 1.1.1.100
   8-methyl-3-oxo-decanoyl-ACP + proton + Nicotinamide adenine dinucleotide phosphate - reduced ⇌ 8-methyl-3-hydroxy-decanoyl-ACP + Nicotinamide adenine dinucleotide phosphate  (cytosol)
   Genes: BMT_RS07650 or BMT_RS24490 or BMT_RS28015 or BMT_RS03065 or BMT_RS00350 or BMT_RS15370 or BMT_RS23660 or BMT_RS07645 or BMT_RS24260 or BMT_RS17640 or BMT_RS26640 or BMT_RS00535 or BMT_RS18565 or BMT_RS22585

43. 8-methyl-3-hydroxy-decanoyl-ACP hydro-lyase (3HAD8M10), EC 4.2.1.59
   8-methyl-3-hydroxy-decanoyl-ACP → 8-methyl-trans-dec-2-enoyl-ACP + Water  (cytosol)

44. 8mtdec2eACP[c][e]:nad[c]P+ oxidoreductase (A-specific) (EAR8M10), EC 1.3.1.10
   8-methyl-trans-dec-2-enoyl-ACP + proton + Nicotinamide adenine dinucleotide phosphate - reduced → 8-methyl-decanoyl-ACP + Nicotinamide adenine dinucleotide phosphate  (cytosol)
   Genes: BMT_RS09635

45. 8-methyl-decanoyl-ACPmalonyl-[acyl-carrier-protein] C-acyltransferase (decarboxylating) (3OAS8M10), EC 2.3.1.41
   8-methyl-decanoyl-ACP + proton + Malonyl-[acyl-carrier protein] → 10-methyl-3-oxo-dodecanoyl-ACP + acyl carrier protein + Carbon dioxide  (cytosol)
   Genes: BMT_RS22305 and (BMT_RS13100 or BMT_RS24180 or BMT_RS22310)

46. 10-methyl-3-oxo-dodecanoyl-ACPNADP+ oxidoreductase (3OAR10M12), EC 1.1.1.100
   10-methyl-3-oxo-dodecanoyl-ACP + proton + Nicotinamide adenine dinucleotide phosphate - reduced ⇌ 10-methyl-3-hydroxy-dodecanoyl-ACP + Nicotinamide adenine dinucleotide phosphate  (cytosol)
   Genes: BMT_RS22585 or BMT_RS24260 or BMT_RS07645 or BMT_RS26640 or BMT_RS18565 or BMT_RS00535 or BMT_RS17640 or BMT_RS03065 or BMT_RS23660 or BMT_RS15370 or BMT_RS00350 or BMT_RS07650 or BMT_RS24490 or BMT_RS28015

47. 10-methyl-3-hydroxy-dodecanoyl-ACP hydro-lyase (3HAD10M12), EC 4.2.1.59
   10-methyl-3-hydroxy-dodecanoyl-ACP → 10-methyl-trans-dodec-2-enoyl-ACP + Water  (cytosol)

48. 10mtddec2eACP[c][e]:nad[c]P+ oxidoreductase (A-specific) (EAR10M12), EC 1.3.1.10
   10-methyl-trans-dodec-2-enoyl-ACP + proton + Nicotinamide adenine dinucleotide phosphate - reduced → 10-methyl-dodecanoyl-ACP + Nicotinamide adenine dinucleotide phosphate  (cytosol)
   Genes: BMT_RS09635

49. 10-methyl-dodecanoyl-ACPmalonyl-[acyl-carrier-protein] C-acyltransferase (decarboxylating) (3OAS10M12), EC 2.3.1.41
   10-methyl-dodecanoyl-ACP + proton + Malonyl-[acyl-carrier protein] → 12-methyl-3-oxo-tetra-decanoyl-ACP + acyl carrier protein + Carbon dioxide  (cytosol)
   Genes: (BMT_RS24180 or BMT_RS13100 or BMT_RS22310) and BMT_RS22305

50. 12-methyl-3-oxo-tetra-decanoyl-ACPNADP+ oxidoreductase (3OAR12M14), EC 1.1.1.100
   12-methyl-3-oxo-tetra-decanoyl-ACP + proton + Nicotinamide adenine dinucleotide phosphate - reduced ⇌ 12-methyl-3-hydroxy-tetra-decanoyl-ACP + Nicotinamide adenine dinucleotide phosphate  (cytosol)
   Genes: BMT_RS07650 or BMT_RS24490 or BMT_RS28015 or BMT_RS03065 or BMT_RS15370 or BMT_RS23660 or BMT_RS00350 or BMT_RS07645 or BMT_RS24260 or BMT_RS18565 or BMT_RS26640 or BMT_RS00535 or BMT_RS17640 or BMT_RS22585

51. 12-methyl-3-hydroxy-tetra-decanoyl-ACP hydro-lyase (3HAD12M14), EC 4.2.1.59
   12-methyl-3-hydroxy-tetra-decanoyl-ACP → 12-methyl-trans-tetra-dec-2-enoyl-ACP + Water  (cytosol)

52. 12mtmrs2eACP[c][e]:nad[c]P+ oxidoreductase (A-specific) (EAR12M14), EC 1.3.1.10
   12-methyl-trans-tetra-dec-2-enoyl-ACP + proton + Nicotinamide adenine dinucleotide phosphate - reduced → 12-methyl-tetra-decanoyl-ACP + Nicotinamide adenine dinucleotide phosphate  (cytosol)
   Genes: BMT_RS09635

53. 12-methyl-tetra-decanoyl-ACPmalonyl-[acyl-carrier-protein] C-acyltransferase (decarboxylating) (3OAS12M14), EC 2.3.1.41
   12-methyl-tetra-decanoyl-ACP + proton + Malonyl-[acyl-carrier protein] → 14-methyl-3-oxo-hexa-decanoyl-ACP + acyl carrier protein + Carbon dioxide  (cytosol)
   Genes: BMT_RS22305 and (BMT_RS22310 or BMT_RS13100 or BMT_RS24180)

54. 14-methyl-3-oxo-hexa-decanoyl-ACPNADP+ oxidoreductase (3OAR14M16), EC 1.1.1.100
   14-methyl-3-oxo-hexa-decanoyl-ACP + proton + Nicotinamide adenine dinucleotide phosphate - reduced ⇌ 14-methyl-3-hydroxy-hexa-decanoyl-ACP + Nicotinamide adenine dinucleotide phosphate  (cytosol)
   Genes: BMT_RS03065 or BMT_RS00350 or BMT_RS15370 or BMT_RS23660 or BMT_RS07650 or BMT_RS28015 or BMT_RS24490 or BMT_RS22585 or BMT_RS07645 or BMT_RS24260 or BMT_RS17640 or BMT_RS26640 or BMT_RS18565 or BMT_RS00535

55. 14-methyl-3-hydroxy-hexa-decanoyl-ACP hydro-lyase (3HAD14M16), EC 4.2.1.59
   14-methyl-3-hydroxy-hexa-decanoyl-ACP → 14-methyl-trans-hexa-dec-2-enoyl-ACP + Water  (cytosol)

56. 14mtpalm2eACP[c][e]:nad[c]P+ oxidoreductase (A-specific) (EAR14M16), EC 1.3.1.10
   14-methyl-trans-hexa-dec-2-enoyl-ACP + proton + Nicotinamide adenine dinucleotide phosphate - reduced → 14-methyl-hexa-decanoyl-ACP + Nicotinamide adenine dinucleotide phosphate  (cytosol)
   Genes: BMT_RS09635

57. 14-methyl-trans-hexa-dec-2-enoyl-ACPNAD+ oxidoreductase (A-specific) (EAR14M16x), EC 1.3.1.9
   14-methyl-trans-hexa-dec-2-enoyl-ACP + proton + Nicotinamide adenine dinucleotide - reduced → 14-methyl-hexa-decanoyl-ACP + Nicotinamide adenine dinucleotide  (cytosol)
   Genes: BMT_RS19020

58. 12-methyl-trans-tetra-dec-2-enoyl-ACPNAD+ oxidoreductase (A-specific) (EAR12M14x), EC 1.3.1.9
   12-methyl-trans-tetra-dec-2-enoyl-ACP + proton + Nicotinamide adenine dinucleotide - reduced → 12-methyl-tetra-decanoyl-ACP + Nicotinamide adenine dinucleotide  (cytosol)
   Genes: BMT_RS19020

59. 10-methyl-trans-dodec-2-enoyl-ACPNAD+ oxidoreductase (A-specific) (EAR10M12x), EC 1.3.1.9
   10-methyl-trans-dodec-2-enoyl-ACP + proton + Nicotinamide adenine dinucleotide - reduced → 10-methyl-dodecanoyl-ACP + Nicotinamide adenine dinucleotide  (cytosol)
   Genes: BMT_RS19020

60. 8-methyl-trans-dec-2-enoyl-ACPNAD+ oxidoreductase (A-specific) (EAR8M10x), EC 1.3.1.9
   8-methyl-trans-dec-2-enoyl-ACP + proton + Nicotinamide adenine dinucleotide - reduced → 8-methyl-decanoyl-ACP + Nicotinamide adenine dinucleotide  (cytosol)
   Genes: BMT_RS19020

61. 6-methyl-trans-oct-2-enoyl-ACPNAD+ oxidoreductase (A-specific) (EAR6M8x), EC 1.3.1.9
   6-methyl-trans-oct-2-enoyl-ACP + proton + Nicotinamide adenine dinucleotide - reduced → 6-methyl-octanoyl-ACP + Nicotinamide adenine dinucleotide  (cytosol)
   Genes: BMT_RS19020

62. 4-methyl-trans-hex-2-enoyl-ACPNAD+ oxidoreductase (A-specific) (EAR4M6x), EC 1.3.1.9
   4-methyl-trans-hex-2-enoyl-ACP + proton + Nicotinamide adenine dinucleotide - reduced → 4-methyl-hexanoyl-ACP + Nicotinamide adenine dinucleotide  (cytosol)
   Genes: BMT_RS19020

63. enoyl-[acyl-carrier-protein] reductase (NADH) (n-C10:0) (EAR100x), EC 1.3.1.9
   proton + Nicotinamide adenine dinucleotide - reduced + trans-Dec-2-enoyl-[acyl-carrier protein] → Decanoyl-ACP (n-C10:0ACP) + Nicotinamide adenine dinucleotide  (cytosol)
   Genes: BMT_RS19020

64. 3-oxoacyl-[acyl-carrier-protein] synthase (n-C12:0) (3OAS120), EC 2.3.1.41
   Decanoyl-ACP (n-C10:0ACP) + proton + Malonyl-[acyl-carrier protein] → 3-Oxododecanoyl-[acyl-carrier protein] + acyl carrier protein + Carbon dioxide  (cytosol)
   Genes: BMT_RS22305 and (BMT_RS22310 or BMT_RS13100 or BMT_RS24180)

65. 3-oxoacyl-[acyl-carrier-protein] reductase (n-C12:0) (3OAR120), EC 1.1.1.100
   3-Oxododecanoyl-[acyl-carrier protein] + proton + Nicotinamide adenine dinucleotide phosphate - reduced ⇌ (R)-3-Hydroxydodecanoyl-[acyl-carrier protein] + Nicotinamide adenine dinucleotide phosphate  (cytosol)
   Genes: BMT_RS22585 or BMT_RS26640 or BMT_RS18565 or BMT_RS00535 or BMT_RS17640 or BMT_RS07645 or BMT_RS24260 or BMT_RS23660 or BMT_RS15370 or BMT_RS00350 or BMT_RS03065 or BMT_RS28015 or BMT_RS24490 or BMT_RS07650

66. enoyl-[acyl-carrier-protein] reductase (NADPH) (n-C10:0) (EAR100y), EC 1.3.1.10
   proton + Nicotinamide adenine dinucleotide phosphate - reduced + trans-Dec-2-enoyl-[acyl-carrier protein] → Decanoyl-ACP (n-C10:0ACP) + Nicotinamide adenine dinucleotide phosphate  (cytosol)
   Genes: BMT_RS09635

67. 10mtundec2eACP[c][e]:nad[c]P+ oxidoreductase (A-specific) (EAR10M11), EC 1.3.1.10
   10-methyl-trans-undec-2-enoyl-ACP + proton + Nicotinamide adenine dinucleotide phosphate - reduced → 10-methyl-undecanoyl-ACP + Nicotinamide adenine dinucleotide phosphate  (cytosol)
   Genes: BMT_RS09635

68. 10-methyl-undecanoyl-ACPmalonyl-[acyl-carrier-protein] C-acyltransferase (decarboxylating) (3OAS10M11), EC 2.3.1.41
   10-methyl-undecanoyl-ACP + proton + Malonyl-[acyl-carrier protein] → 12-methyl-3-oxo-tridecanoyl-ACP + acyl carrier protein + Carbon dioxide  (cytosol)
   Genes: (BMT_RS24180 or BMT_RS13100 or BMT_RS22310) and BMT_RS22305

69. 12-methyl-3-oxo-tridecanoyl-ACPNADP+ oxidoreductase (3OAR12M13), EC 1.1.1.100
   12-methyl-3-oxo-tridecanoyl-ACP + proton + Nicotinamide adenine dinucleotide phosphate - reduced ⇌ 12-methyl-3-hydroxy-tridecanoyl-ACP + Nicotinamide adenine dinucleotide phosphate  (cytosol)
   Genes: BMT_RS22585 or BMT_RS07645 or BMT_RS24260 or BMT_RS00535 or BMT_RS26640 or BMT_RS18565 or BMT_RS17640 or BMT_RS03065 or BMT_RS15370 or BMT_RS23660 or BMT_RS00350 or BMT_RS07650 or BMT_RS28015 or BMT_RS24490

70. 10-methyl-trans-undec-2-enoyl-ACPNAD+ oxidoreductase (A-specific) (EAR10M11x), EC 1.3.1.9
   10-methyl-trans-undec-2-enoyl-ACP + proton + Nicotinamide adenine dinucleotide - reduced → 10-methyl-undecanoyl-ACP + Nicotinamide adenine dinucleotide  (cytosol)
   Genes: BMT_RS19020

71. enoyl-[acyl-carrier-protein] reductase (NADH) (n-C12:0) (EAR120x), EC 1.3.1.9
   proton + Nicotinamide adenine dinucleotide - reduced + trans-Dodec-2-enoyl-[acyl-carrier protein] → Dodecanoyl-ACP (n-C12:0ACP) + Nicotinamide adenine dinucleotide  (cytosol)
   Genes: BMT_RS19020

72. 3-oxoacyl-[acyl-carrier-protein] synthase (n-C14:0) (3OAS140), EC 2.3.1.41
   Dodecanoyl-ACP (n-C12:0ACP) + proton + Malonyl-[acyl-carrier protein] → 3-Oxotetradecanoyl-[acyl-carrier protein] + acyl carrier protein + Carbon dioxide  (cytosol)
   Genes: BMT_RS22305 and (BMT_RS13100 or BMT_RS24180 or BMT_RS22310)

73. 3-oxoacyl-[acyl-carrier-protein] reductase (n-C14:0) (3OAR140), EC 1.1.1.100
   3-Oxotetradecanoyl-[acyl-carrier protein] + proton + Nicotinamide adenine dinucleotide phosphate - reduced ⇌ (R)-3-Hydroxytetradecanoyl-[acyl-carrier protein] + Nicotinamide adenine dinucleotide phosphate  (cytosol)
   Genes: BMT_RS00350 or BMT_RS15370 or BMT_RS23660 or BMT_RS03065 or BMT_RS28015 or BMT_RS24490 or BMT_RS07650 or BMT_RS22585 or BMT_RS17640 or BMT_RS26640 or BMT_RS00535 or BMT_RS18565 or BMT_RS24260 or BMT_RS07645